One subsystem of Leptolyngbya_sp.O-77 (paromita98/RECONSTRUCTION-OF-GENOME-SCALE-METABOLIC-MODEL), a genome-scale metabolic model of an organism or community that the file does not name: 3 reactions.

1. Cysteine hydrogen-sulfide-lyase (adding HCN), EC 4.4.1.9
   HCN + Cysteine <=> H+ + H2S + L-3-Cyanoalanine  (cytosol)

2. L-cysteine hydrogen-sulfide-lyase (adding HCN), EC 4.4.1.9
   L-Cysteine + HCN => H+ + H2S + L-3-Cyanoalanine  (cytosol)

3. Cysteine hydrogen-sulfide-lyase (adding HCN), EC 4.4.1.9
   HCN + D-Cysteine => H+ + H2S + L-3-Cyanoalanine  (cytosol)

Subsystem: cyanide detoxification I